Gut microbiome atlas model msp_0157: Histidine metabolism
Organism: Klebsiella aerogenes (metagenomic species pangenome msp_0157)
12 reactions.
The model file names no subsystems; reactions are grouped by the subsystem or pathway that their identifiers have in BiGG, VMH, KEGG or MetaCyc, so a group may be only a fragment of its pathway.

1. 1-(5-Phospho-D-ribosyl)-ATP:pyrophosphate phosphoribosyl-transferase (rxn00789), EC 2.4.2.17
   ATP + PRPP → PPi + Phosphoribosyl-ATP  (cytosol)

2. Phosphoribosyl-ATP pyrophosphohydrolase (rxn02834), EC 3.6.1.31
   H2O + Phosphoribosyl-ATP → PPi + Phosphoribosyl-AMP  (cytosol)

3. 1-(5-phospho-D-ribosyl)-AMP 1,6-hydrolase (rxn02835), EC 3.5.4.19
   H2O + Phosphoribosyl-AMP ⇌ phosphoribosylformiminoaicar-phosphate  (cytosol)

4. N-(5'-Phospho-D-ribosylformimino)-5-amino-1- (rxn03175), EC 5.3.1.16
   phosphoribosylformiminoaicar-phosphate ⇌ phosphoribulosylformimino-AICAR-phosphate  (cytosol)

5. Imidazole-glycerol-3-phosphate synthase (rxn03135), EC 2.4.2.-, 4.1.3.-, 4.3.2.10
   L-Glutamine + phosphoribulosylformimino-AICAR-phosphate → L-Glutamate + H+ + D-erythro-imidazol-glycerol-phosphate + AICAR  (cytosol)

6. 5-Amino-2-oxopentanoate:2-oxoglutarate aminotransferase (rxn02320), EC 2.6.1.9
   2-Oxoglutarate + L-histidinol-phosphate ⇌ L-Glutamate + imidazole acetol-phosphate  (cytosol)

7. D-erythro-1-(Imidazol-4-yl)glycerol 3-phosphate hydro-lyase (rxn02473), EC 4.2.1.19
   D-erythro-imidazol-glycerol-phosphate → H2O + imidazole acetol-phosphate  (cytosol)

8. Nalpha-(beta-alanyl)-L-histidine hydrolase (rxn00865), EC 3.4.13.3, 3.4.13.20
   H2O + Carnosine ⇌ beta-Alanine + L-Histidine  (cytosol)

9. L-Histidine ammonia-lyase (rxn00867), EC 4.3.1.3
   L-Histidine ⇌ NH3 + Urocanate  (cytosol)

10. 4-imidazolone-5-propanoate amidohydrolase (rxn01642), EC 3.5.2.7
   H2O + 4-Imidazolone-5-propanoate → N-Formimino-L-glutamate  (cytosol)

11. 4,5-Dihydro-4-oxo-5-imidazolepropanoate hydro-lyase (rxn02085), EC 4.2.1.49
   4-Imidazolone-5-propanoate → H2O + Urocanate  (cytosol)

12. L-Histidinol-phosphate phosphohydrolase (rxn02160), EC 3.1.3.15
   H2O + L-histidinol-phosphate → Phosphate + H+ + L-Histidinol  (cytosol)